bin15_IDBA_re-assembly_contigs.fa_assembly.RAST.mdl (vicru93/Community-scale-metabolic-modelling-in-AD): Nitrogen metabolism
Organism: an organism or community that the file does not name
4 reactions and 2 genes.
The model file names no subsystems; reactions are grouped by the subsystem or pathway that their identifiers have in BiGG, VMH, KEGG or MetaCyc, so a group may be only a fragment of its pathway.

1. ammonia:NAD+ oxidoreductase (rxn00109_c0), EC 1.7.1.10, 1.7.99.1
   H2O + NAD + NH3 <-> NADH + 2 H+ + Hydroxylamine  (cytosol)
   Genes: bin15_IDBA_re-assembly_contigs.fa_assembly.RAST.CDS.1296 and bin15_IDBA_re-assembly_contigs.fa_assembly.RAST.CDS.1296_mRNA

2. carbamate hydro-lyase (rxn05064_c0), EC 3.5.1.110, 4.2.1.104
   2 H+ + Carbamate -> CO2 + NH3  (cytosol)

3. carbonate hydro-lyase (carbon-dioxide-forming) (rxn00102_c0), EC 4.2.1.1
   H2O + CO2 -> H+ + H2CO3  (cytosol)

4. nitrite Reductase (Ubiquinole-8, periplasm) (rxn13647_c0)
   2 H+ + Nitrite + 3 Ubiquinol-8 -> 2 H2O + NH3 + 3 Ubiquinone-8  (cytosol)

Genes: bin15_IDBA_re-assembly_contigs.fa_assembly.RAST.CDS.1296, bin15_IDBA_re-assembly_contigs.fa_assembly.RAST.CDS.1296_mRNA